PS_utrecht_gapfilled_RCH2-glucose (NJPBioInfoProjects/bf768_final_project_psimiae_database): Fatty Acid Degradation
Organism: an organism or community that the file does not name
12 reactions and 40 genes.
The model file names no subsystems; reactions are grouped by the subsystem or pathway that their identifiers have in BiGG, VMH, KEGG or MetaCyc, so a group may be only a fragment of its pathway.

1. Acetyl-CoA:acetyl-CoA C-acetyltransferase (rxn00178_c0), EC 2.3.1.9
   2 Acetyl-CoA → CoA + Acetoacetyl-CoA  (cytosol)
   Genes: (PS417_15175 and PS417_19210 and PS417_03145 and PS417_13855 and PS417_10515 and PS417_21220) or PS417_07580
   Rhea 21039; KEGG R00238; MetaNetX MNXR95194

2. (S)-3-Hydroxybutanoyl-CoA:NAD+ oxidoreductase (rxn01451_c0), EC 1.1.1.211, 1.1.1.35
   Acetoacetyl-CoA + H+ + NADH → NAD + (S)-3-Hydroxybutyryl-CoA  (cytosol)
   Rhea 30802; KEGG R01975; MetaNetX MNXR100541

3. (S)-3-Hydroxybutanoyl-CoA hydro-lyase (rxn02167_c0), EC 4.2.1.55, 4.2.1.17, 4.2.1.-
   (S)-3-Hydroxybutyryl-CoA → H2O + Crotonyl-CoA  (cytosol)
   Genes: PS417_07030 and PS417_11445 and PS417_12870 and PS417_22625 and PS417_21195 and PS417_08535 and PS417_10680 and PS417_13845 and PS417_19590
   Rhea 26561; KEGG R03026; MetaNetX MNXR97883

4. Butanoyl-CoA:oxygen 2-oxidoreductase (rxn00872_c0), EC 1.3.99.-, 1.3.99.3, 1.3.3.6, 1.3.99.2, 1.3.8.1
   Crotonyl-CoA + FADH2 → FAD + H+ + Butyryl-CoA  (cytosol)
   Genes: PS417_14510 and PS417_19585 and PS417_15190 and PS417_16990 and PS417_24590 and PS417_16045 and PS417_25960 and PS417_20795 and PS417_14420 and PS417_18905 and PS417_01080 and PS417_25975 and PS417_10685 and PS417_04135 and PS417_13850 and PS417_16815 and PS417_17925 and PS417_02170 and PS417_09185 and PS417_14930 and PS417_00580 and PS417_25965 and PS417_13840 and PS417_16810
   Rhea 24007, 30734; KEGG R01175; MetaNetX MNXR95302

5. Lauroyl-CoA:(acceptor) 2,3-oxidoreductase (rxn02720_c0), EC 1.3.99.-, 1.3.99.13, 1.3.99.3, 1.3.3.6
   FAD + H+ + Lauroyl-CoA ⇌ FADH2 + (2E)-Dodecenoyl-CoA  (cytosol)
   Genes: PS417_14510 and PS417_19585 and PS417_13840 and PS417_15190 and PS417_16990 and PS417_24590 and PS417_16045 and PS417_25960 and PS417_20795 and PS417_18905 and PS417_14420 and PS417_01080 and PS417_25975 and PS417_10685 and PS417_04135 and PS417_13850 and PS417_17925 and PS417_02170 and PS417_09185 and PS417_14930 and PS417_00580 and PS417_25965 and PS417_16815 and PS417_16810
   Rhea 31042; KEGG R03857; MetaNetX MNXR95299

6. Decanoyl-CoA:(acceptor) 2,3-oxidoreductase (rxn03253_c0), EC 1.3.99.-, 1.3.99.13, 1.3.99.3, 1.3.3.6
   FAD + H+ + Decanoyl-CoA ⇌ FADH2 + (2E)-Decenoyl-CoA  (cytosol)
   Genes: PS417_14510 and PS417_19585 and PS417_15190 and PS417_16990 and PS417_24590 and PS417_16045 and PS417_25960 and PS417_20795 and PS417_14420 and PS417_18905 and PS417_01080 and PS417_25975 and PS417_10685 and PS417_04135 and PS417_13850 and PS417_16815 and PS417_17925 and PS417_02170 and PS417_09185 and PS417_14930 and PS417_00580 and PS417_25965 and PS417_13840 and PS417_16810
   Rhea 28357; KEGG R04754; MetaNetX MNXR109095

7. Glutaryl-CoA:(acceptor) 2,3-oxidoreductase (decarboxylating) (rxn01802_c0), EC 1.3.99.7
   FAD + H+ + Glutaryl-CoA → CO2 + Crotonyl-CoA + FADH2  (cytosol)
   Genes: PS417_14510 and PS417_19585 and PS417_13840 and PS417_15190 and PS417_16990 and PS417_24590 and PS417_16045 and PS417_25960 and PS417_20795 and PS417_18905 and PS417_14420 and PS417_01080 and PS417_25975 and PS417_10685 and PS417_04135 and PS417_13850 and PS417_17925 and PS417_02170 and PS417_09185 and PS417_14930 and PS417_00580 and PS417_25965 and PS417_16815 and PS417_16810
   Rhea 30850, 13392; KEGG R02487; MetaNetX MNXR100293

8. Tetradecanoyl-CoA:(acceptor) 2,3-oxidoreductase (rxn02803_c0), EC 1.3.99.-, 1.3.99.13, 1.3.99.3, 1.3.3.6
   FAD + H+ + Myristoyl-CoA ⇌ FADH2 + (2E)-Tetradecenoyl-CoA  (cytosol)
   Genes: PS417_14510 and PS417_19585 and PS417_13840 and PS417_15190 and PS417_16990 and PS417_24590 and PS417_16045 and PS417_25960 and PS417_20795 and PS417_18905 and PS417_14420 and PS417_01080 and PS417_25975 and PS417_10685 and PS417_04135 and PS417_13850 and PS417_17925 and PS417_02170 and PS417_09185 and PS417_14930 and PS417_00580 and PS417_25965 and PS417_16815 and PS417_16810
   Rhea 28361; KEGG R03990; MetaNetX MNXR95300

9. Palmitoyl-CoA:oxygen 2-oxidoreductase (rxn00946_c0), EC 1.3.99.13, 1.3.99.-, 1.3.99.3, 1.3.8.9, 1.3.3.6
   FAD + H+ + Palmitoyl-CoA ⇌ FADH2 + (2E)-Hexadecenoyl-CoA  (cytosol)
   Genes: PS417_14510 and PS417_19585 and PS417_13840 and PS417_15190 and PS417_16990 and PS417_24590 and PS417_16045 and PS417_25960 and PS417_20795 and PS417_18905 and PS417_14420 and PS417_01080 and PS417_25975 and PS417_10685 and PS417_04135 and PS417_13850 and PS417_17925 and PS417_02170 and PS417_09185 and PS417_14930 and PS417_00580 and PS417_25965 and PS417_16815 and PS417_16810
   Rhea 30750; KEGG R01279; MetaNetX MNXR95301

10. Hexanoyl-CoA:(acceptor) 2,3-oxidoreductase (rxn03251_c0), EC 1.3.99.13, 1.3.99.-, 1.3.99.3, 1.3.3.6, 1.3.8.1
   FAD + H+ + Hexanoyl-CoA ⇌ FADH2 + (2E)-Hexenoyl-CoA  (cytosol)
   Genes: PS417_14510 and PS417_19585 and PS417_15190 and PS417_16990 and PS417_24590 and PS417_16045 and PS417_25960 and PS417_20795 and PS417_14420 and PS417_18905 and PS417_01080 and PS417_25975 and PS417_10685 and PS417_04135 and PS417_13850 and PS417_16815 and PS417_17925 and PS417_02170 and PS417_09185 and PS417_14930 and PS417_00580 and PS417_25965 and PS417_13840 and PS417_16810
   Rhea 31210; KEGG R04751; MetaNetX MNXR109093

11. Octanoyl-CoA:oxygen 2-oxidoreductase (rxn02679_c0), EC 1.3.99.-, 1.3.99.13, 1.3.99.3, 1.3.3.6
   FAD + H+ + Octanoyl-CoA ⇌ FADH2 + (2E)-Octenoyl-CoA  (cytosol)
   Genes: PS417_14510 and PS417_19585 and PS417_13840 and PS417_15190 and PS417_16990 and PS417_24590 and PS417_16045 and PS417_25960 and PS417_20795 and PS417_18905 and PS417_14420 and PS417_01080 and PS417_25975 and PS417_10685 and PS417_04135 and PS417_13850 and PS417_17925 and PS417_02170 and PS417_09185 and PS417_14930 and PS417_00580 and PS417_25965 and PS417_16815 and PS417_16810
   Rhea 30946; KEGG R03777; MetaNetX MNXR95304

12. acyl-CoA dehydrogenase (octanoyl-CoA) (rxn10011_c0)
   (2E)-Octenoyl-CoA + NADH + H+ → Octanoyl-CoA + NAD  (cytosol)
   MetaNetX MNXR95310

Genes: PS417_15175, PS417_19210, PS417_03145, PS417_13855, PS417_10515, PS417_21220, PS417_07580, PS417_07030, PS417_11445, PS417_12870, PS417_22625, PS417_21195, PS417_08535, PS417_10680, PS417_13845, PS417_19590, PS417_14510, PS417_19585, PS417_13840, PS417_15190, PS417_16990, PS417_24590, PS417_16045, PS417_25960, PS417_20795, PS417_18905, PS417_14420, PS417_01080, PS417_25975, PS417_10685, PS417_04135, PS417_13850, PS417_17925, PS417_02170, PS417_09185, PS417_14930, PS417_00580, PS417_25965, PS417_16815, PS417_16810